Phospholipid Biosynthesis CL(18:1(9Z)/16:1(9Z)/18:1(9Z)/14:0) (SMP0001635, PW001620)

Organism: Escherichia coli
Category: Metabolite Pathway / Metabolic

Steps:
1. 2 PGP(18:1(9Z)/16:1(9Z)) + Water => 2 PG(18:1(9Z)/16:1(9Z)) + Phosphate; enzyme: phosphatidylglycerophosphatase (pgpB, pgpA); EC 3.1.3.27
2. Dihydroxyacetone phosphate + Hydrogen Ion + NADPH => NADP + Glycerol 3-phosphate; enzyme: glycerol-3-phosphate dehydrogenase (aerobic) (gpsA); EC 1.1.1.94
3. Acyl carrier protein (acpP) + Glycerol 3-phosphate => Acyl carrier protein (acpP) + LPA(18:1(9Z)/0:0); enzyme: Glycerol-3-phosphate acyltransferase (plsB)
4. LPA(18:1(9Z)/0:0) + Stearoyl-CoA => Coenzyme A + DG(19:1(9Z)/18:1(9Z)/0:0); enzyme: 1-acyl-sn-glycerol-3-phosphate acyltransferase (plsC)
5. Cytidine triphosphate + Hydrogen Ion + DG(19:1(9Z)/18:1(9Z)/0:0) => CDP-DG(19:1(9Z)/18:1(9Z)) + Pyrophosphate; enzyme: Phosphatidate cytidylyltransferase (cdsA)
6. CDP-DG(19:1(9Z)/18:1(9Z)) + Glycerol 3-phosphate => Cytidine monophosphate + Hydrogen Ion + PGP(18:1(9Z)/18:1(9Z)); enzyme: CDP-diacylglycerol--glycerol-3-phosphate 3-phosphatidyltransferase (pgsA)
7. CDP-DG(19:1(9Z)/18:1(9Z)) + L-Serine => Cytidine monophosphate + Hydrogen Ion + PS(19:iso/18:1(9Z)); enzyme: CDP-diacylglycerol--serine O-phosphatidyltransferase (pssA)
8. Acyl carrier protein (acpP) + LPA(18:1(9Z)/0:0) => Acyl carrier protein (acpP) + DG(19:1(9Z)/18:1(9Z)/0:0); enzyme: 1-acyl-sn-glycerol-3-phosphate acyltransferase (plsC)
9. Octadecenoyl-CoA (N-C18:1CoA) + Glycerol 3-phosphate => Coenzyme A + LPA(18:1(9Z)/0:0); enzyme: Glycerol-3-phosphate acyltransferase (plsB)
10. Hydrogen Ion + PS(18:1(9Z)/14:0) => PE(18:1(9Z)/14:0) + Carbon dioxide; enzyme: Phosphatidylserine decarboxylase proenzyme (psd); EC 4.1.1.65
11. PE(18:1(9Z)/14:0) + PG(18:1(9Z)/16:1(9Z)) => Ethanolamine + CL(18:1(9Z)/16:1(9Z)/18:1(9Z)/14:0); enzyme: cardiolipin synthase c (clsC)

Linked pathways:
glycolysis and pyruvate dehydrogenase (SMP00807)

Proteins:
1-acyl-sn-glycerol-3-phosphate acyltransferase (plsC, P26647); Glycerol-3-phosphate dehydrogenase [NAD(P)+] (gpsA, P0A6S7); Phosphatidylglycerophosphatase A (pgpA, P18200); CDP-diacylglycerol--serine O-phosphatidyltransferase (pssA, P23830); Acyl carrier protein (acpP, P0A6A8); Glycerol-3-phosphate acyltransferase (plsB, P0A7A7); CDP-diacylglycerol--glycerol-3-phosphate 3-phosphatidyltransferase (pgsA, P0ABF8); cardiolipin synthase c (clsC, P75919); Phosphatidate cytidylyltransferase (cdsA, P0ABG1); Phosphatidylserine decarboxylase proenzyme (psd, P0A8K1); Phosphatidylglycerophosphatase B (pgpB, P0A924)

Metabolites:
CDP-DG(19:1(9Z)/18:1(9Z)); CL(18:1(9Z)/16:1(9Z)/18:1(9Z)/14:0); Carbon dioxide; Coenzyme A; Cytidine monophosphate; Cytidine triphosphate; DG(19:1(9Z)/18:1(9Z)/0:0); Dihydroxyacetone phosphate; Ethanolamine; Glycerol 3-phosphate; Hydrogen Ion; L-Serine; LPA(18:1(9Z)/0:0); NADP; NADPH; Octadecenoyl-CoA (N-C18:1CoA); PE(18:1(9Z)/14:0); PG(18:1(9Z)/16:1(9Z)); PGP(18:1(9Z)/16:1(9Z)); PGP(18:1(9Z)/18:1(9Z)); PS(18:1(9Z)/14:0); PS(19:iso/18:1(9Z)); Phosphate; Pyrophosphate; Stearoyl-CoA; Water

Description:
Phospholipids are membrane components in E. coli. The major phospholipids of E. coli are phosphatidylethanolamine, phosphatidylglycerol, and cardiolipin. All phospholipids contain sn-glycerol-3-phosphate esterified with fatty acids at the sn-1 and sn-2 positions. The reaction starts from a glycerone phosphate (dihydroxyacetone phosphate) produced in glycolysis. The glycerone phosphate is transformed into an sn-glycerol 3-phosphate (glycerol 3 phosphate) by NADPH-driven glycerol-3-phosphate dehydrogenase. sn-Glycerol 3-phosphate is transformed to a 1-acyl-sn-glycerol 3-phosphate (lysophosphatidic acid). This can be achieved by an sn-glycerol-3-phosphate acyltransferase that interacts either with a long-chain acyl-CoA or with an acyl-[acp]. The 1-acyl-sn-glycerol 3-phosphate is transformed into a 1,2-diacyl-sn-glycerol 3-phosphate (phosphatidic acid) through a 1-acylglycerol-3-phosphate O-acyltransferase. This compound is then converted into a CPD-diacylglycerol through a CTP phosphatidate cytididyltransferase. CPD-diacylglycerol can be transformed either into an L-1-phosphatidylserine or an L-1-phosphatidylglycerol-phosphate through a phosphatidylserine synthase or a phosphatidylglycerophosphate synthase, respectively. The L-1-phosphatidylserine transforms into L-1-phosphatidylethanolamine through a phosphatidylserine decarboxylase. On the other hand, L-1-phosphatidylglycerol-phosphate gets transformed into an L-1-phosphatidyl-glycerol through a phosphatidylglycerophosphatase. These 2 products combine to produce a cardiolipin and an ethanolamine. The L-1 phosphatidyl-glycerol can also interact with cardiolipin synthase resulting in a glycerol and a cardiolipin.

References:
PMID 26443744, PMID 8041620, PMID 9278503, PMID 16738553, PMID 10074094, PMID 6251087, PMID 6997313, PMID 1557036, PMID 2995358, PMID 2002065, PMID 9205837, PMID 3042771, PMID 7610040, PMID 3003065, PMID 8195097, PMID 9097040, PMID 2846511, PMID 8940025